Cardiolipin Biosynthesis CL(a-13:0/i-12:0/i-19:0/i-13:0)[rac] (SMP0430873)

Organism: Mus musculus
Category: Metabolite Pathway / Metabolic

Summary:
Cardiolipin (CL) is an important component of the inner mitochondrial membrane where it constitutes about 20% of the total lipid composition. It is essential for the optimal function of numerous enzymes that are involved in mitochondrial energy metabolism (Wikipedia). Cardiolipin biosynthesis occurs mainly in the mitochondria, but there also exists an alternative synthesis route for CDP-diacylglycerol that takes place in the endoplasmic reticulum. This second route may supplement this pathway. All membrane-localized enzymes are coloured dark green in the image. First, dihydroxyacetone phosphate (or glycerone phosphate) from glycolysis is used by the cytosolic enzyme glycerol-3-phosphate dehydrogenase [NAD(+)] to synthesize sn-glycerol 3-phosphate. Second, the mitochondrial outer membrane enzyme glycerol-3-phosphate acyltransferase esterifies an acyl-group to the sn-1 position of sn-glycerol 3-phosphate to form 1-acyl-sn-glycerol 3-phosphate (lysophosphatidic acid or LPA). Third, the enzyme 1-acyl-sn-glycerol-3-phosphate acyltransferase converts LPA into phosphatidic acid (PA or 1,2-diacyl-sn-glycerol 3-phosphate) by esterifying an acyl-group to the sn-2 position of the glycerol backbone. PA is then transferred to the inner mitochondrial membrane to continue cardiolipin synthesis. Fourth, magnesium-dependent phosphatidate cytidylyltransferase catalyzes the conversion of PA into CDP-diacylglycerol. Fifth, CDP-diacylglycerol--glycerol-3-phosphate 3-phosphatidyltransferase synthesizes phosphatidylglycerophosphate (PGP). Sixth, phosphatidylglycerophosphatase and protein-tyrosine phosphatase dephosphorylates PGP to form phosphatidylglycerol (PG). Last, cardiolipin synthase catalyzes the synthesis of cardiolipin by transferring a phosphatidyl group from a second CDP-diacylglycerol to PG. It requires a divalent metal cation cofactor.

References:
PMID 3027100, PMID 3755721, PMID 3015943, PMID 1721057, PMID 16682971, PMID 16141072